One subsystem of AGORA2 Enterococcus faecalis CH116, a genome-scale metabolic model of Enterococcus faecalis CH116, version 2.01: 3 reactions and 2 genes.

1. Phosphoglycolate Phosphatase, EC 3.1.3.18
   2-phosphonatoglycolate(3-) + H2O => glycolate + phosphate  (cytosol)
   Genes: UMC_RS17645

2. tartronate semialdehyde reductase irreversible
   2-Hydroxy-3-oxopropanoate + H+ + NADH => D-glycerate + NAD+  (cytosol)
   Genes: UMC_RS17470

3. tartronate semialdehyde reductase, NADP, EC 1.1.1.60
   2-Hydroxy-3-oxopropanoate + H+ + NADPH <=> D-glycerate + NADP+  (cytosol)
   Genes: UMC_RS17470

Genes: UMC_RS17645, UMC_RS17470

Subsystem: Glyoxylate and dicarboxylate metabolism